# Biosynthesis of cofactors - Vibrio neptunius (part 2 of 2)
KEGG pathway vnp01240
Organism: Vibrio neptunius (Prokaryotes > Bacteria > other Gammaproteobacteria > Vibrio)
Derived from the reference map by orthology, which does not show that the pathway is active here.
Only part of this genome's gene assignments is listed here.

[Menaquinone biosynthesis, chorismate (+ polyprenyl-PP) => menaquinol (module M00116, partly present)]
7. 1,4-Dihydroxy-2-naphthoyl-CoA => 1,4-Dihydroxy-2-naphthoate. 1,4-Dihydroxy-2-naphthoyl-CoA + H2O <=> 1,4-Dihydroxy-2-naphthoate + CoA (R07262, EC 3.1.2.28). Catalysed by 1,4-dihydroxy-2-naphthoyl-CoA hydrolase: KW548_24170.
8. 1,4-Dihydroxy-2-naphthoate + all-trans-Polyprenyl diphosphate => Demethylmenaquinol. all-trans-Polyprenyl diphosphate + 1,4-Dihydroxy-2-naphthoate <=> Demethylmenaquinol + Diphosphate + CO2 (R10757, EC 2.5.1.74). Catalysed by 1,4-dihydroxy-2-naphthoate polyprenyltransferase: KW548_03180.
9. Demethylmenaquinol => Menaquinol. Demethylmenaquinol + S-Adenosyl-L-methionine <=> Menaquinol + S-Adenosyl-L-homocysteine (R09736, EC 2.1.1.163). Catalysed by demethylmenaquinone methyltransferase / 2-methoxy-6-polyprenyl-1,4-benzoquinol methylase: ubiE.

[Pimeloyl-ACP biosynthesis, BioC-BioH pathway, malonyl-ACP => pimeloyl-ACP (module M00572, partly present)]
1. Malonyl-[acyl-carrier protein] => Malonyl-[acp] methyl ester. S-Adenosyl-L-methionine + Malonyl-[acyl-carrier protein] <=> S-Adenosyl-L-homocysteine + Malonyl-[acp] methyl ester (R09543, EC 2.1.1.197). Catalysed by malonyl-CoA O-methyltransferase: bioC (KW548_08250).
2. Malonyl-[acp] methyl ester => 3-Ketoglutaryl-[acp] methyl ester. Malonyl-[acp] methyl ester + Malonyl-[acyl-carrier protein] <=> 3-Ketoglutaryl-[acp] methyl ester + CO2 + Acyl-carrier protein (R10115, EC 2.3.1.179, 2.3.1.41). Catalysed by 3-oxoacyl-[acyl-carrier-protein] synthase I: fabB (KW548_14290); 3-oxoacyl-[acyl-carrier-protein] synthase II: fabF (KW548_13675).
3. 3-Ketoglutaryl-[acp] methyl ester => 3-Hydroxyglutaryl-[acp] methyl ester. 3-Ketoglutaryl-[acp] methyl ester + NADPH + H+ <=> 3-Hydroxyglutaryl-[acp] methyl ester + NADP+ (R10116, EC 1.1.1.100). Catalysed by 3-oxoacyl-[acyl-carrier protein] reductase: fabG (KW548_13685), KW548_16730.
4. 3-Hydroxyglutaryl-[acp] methyl ester => Enoylglutaryl-[acp] methyl ester. 3-Hydroxyglutaryl-[acp] methyl ester <=> Enoylglutaryl-[acp] methyl ester + H2O (R10117, EC 4.2.1.59). Catalysed by 3-hydroxyacyl-[acyl-carrier-protein] dehydratase: fabZ (KW548_05440).
5. Enoylglutaryl-[acp] methyl ester => Glutaryl-[acp] methyl ester. Reaction R10118.
6. Glutaryl-[acp] methyl ester => 3-Ketopimeloyl-[acp] methyl ester. Glutaryl-[acp] methyl ester + Malonyl-[acyl-carrier protein] <=> 3-Ketopimeloyl-[acp] methyl ester + CO2 + Acyl-carrier protein (R10119, EC 2.3.1.179, 2.3.1.41). Catalysed by 3-oxoacyl-[acyl-carrier-protein] synthase I: fabB; 3-oxoacyl-[acyl-carrier-protein] synthase II: fabF.
7. 3-Ketopimeloyl-[acp] methyl ester => 3-Hydroxypimeloyl-[acp] methyl ester. 3-Ketopimeloyl-[acp] methyl ester + NADPH + H+ <=> 3-Hydroxypimeloyl-[acp] methyl ester + NADP+ (R10120, EC 1.1.1.100). Catalysed by 3-oxoacyl-[acyl-carrier protein] reductase: fabG, KW548_16730.
8. 3-Hydroxypimeloyl-[acp] methyl ester => Enoylpimeloyl-[acp] methyl ester. 3-Hydroxypimeloyl-[acp] methyl ester <=> Enoylpimeloyl-[acp] methyl ester + H2O (R10121, EC 4.2.1.59). Catalysed by 3-hydroxyacyl-[acyl-carrier-protein] dehydratase: fabZ.
9. Enoylpimeloyl-[acp] methyl ester => Pimeloyl-[acyl-carrier protein] methyl ester. Reaction R10122.
10. Pimeloyl-[acyl-carrier protein] methyl ester => Pimeloyl-[acyl-carrier protein]. Pimeloyl-[acyl-carrier protein] methyl ester + H2O <=> Pimeloyl-[acyl-carrier protein] + Methanol (R09725, EC 3.1.1.85). Catalysed by pimeloyl-[acyl-carrier protein] methyl ester esterase: bioH (KW548_01515).

[Siroheme biosynthesis, glutamyl-tRNA => siroheme (module M00846, partly present)]
1. L-Glutamyl-tRNA(Glu) => (S)-4-Amino-5-oxopentanoate. Reaction R04109 (hemA), as in step 2 of module M00121.
2. (S)-4-Amino-5-oxopentanoate => 5-Aminolevulinate. Reaction R02272 (hemL), as in step 3 of module M00121.
3. 5-Aminolevulinate => Porphobilinogen. Reaction R00036 (hemB), as in step 4 of module M00121.
4. Porphobilinogen => Hydroxymethylbilane. Reaction R00084 (hemC), as in step 5 of module M00121.
5. Hydroxymethylbilane => Uroporphyrinogen III. Reaction R03165 (KW548_02680), as in step 6 of module M00121.
6. Uroporphyrinogen III => Precorrin 2. 2 S-Adenosyl-L-methionine + Uroporphyrinogen III <=> 2 S-Adenosyl-L-homocysteine + Precorrin 2 (R03194, EC 2.1.1.107). Catalysed by uroporphyrin-III C-methyltransferase: cobA (KW548_03635); uroporphyrin-III C-methyltransferase: KW548_02675.
7. Precorrin 2 => Sirohydrochlorin. Precorrin 2 + NAD+ <=> Sirohydrochlorin + NADH + H+ (R03947, EC 1.3.1.76). Catalysed by precorrin-2 dehydrogenase: KW548_10780.
8. Sirohydrochlorin => Siroheme. Reaction R02864.

[Thiamine biosynthesis, prokaryotes, AIR (+ DXP/tyrosine) => TMP/TPP (module M00127, partly present)]
1. Sulfur-carrier protein => Adenylyl-[sulfur-carrier protein]. Sulfur-carrier protein + ATP <=> Adenylyl-[sulfur-carrier protein] + Diphosphate (R07459, EC 2.7.7.73). Catalysed by sulfur carrier protein ThiS adenylyltransferase: KW548_02185.
2. Adenylyl-[sulfur-carrier protein] => Thiocarboxy-[sulfur-carrier protein]. [Enzyme]-S-sulfanylcysteine + Adenylyl-[sulfur-carrier protein] + Reduced acceptor <=> AMP + Thiocarboxy-[sulfur-carrier protein] + [Enzyme]-cysteine + Acceptor (R07461, EC 2.8.1.4). Catalysed by tRNA uracil 4-sulfurtransferase: thiI (KW548_14580).
3. New starting compound: L-Tyrosine => Iminoglycine. L-Tyrosine + S-Adenosyl-L-methionine + Reduced acceptor <=> Iminoglycine + 4-Cresol + 5'-Deoxyadenosine + L-Methionine + Acceptor (R10246, EC 4.1.99.19). Catalysed by 2-iminoacetate synthase: thiH (KW548_02200).
4. 1-Deoxy-D-xylulose 5-phosphate + Iminoglycine + Thiocarboxy-[sulfur-carrier protein] => 2-[(2R,5Z)-2-Carboxy-4-methylthiazol-5(2H)-ylidene]ethyl phosphate. 1-Deoxy-D-xylulose 5-phosphate + Iminoglycine + Thiocarboxy-[sulfur-carrier protein] <=> 2-[(2R,5Z)-2-Carboxy-4-methylthiazol-5(2H)-ylidene]ethyl phosphate + Sulfur-carrier protein + 2 H2O (R10247, EC 2.8.1.10). Catalysed by thiazole synthase: KW548_02195.
5. 2-[(2R,5Z)-2-Carboxy-4-methylthiazol-5(2H)-ylidene]ethyl phosphate => 2-(2-Carboxy-4-methylthiazol-5-yl)ethyl phosphate. Reaction R09977.
6. New starting compound: Aminoimidazole ribotide => 4-Amino-2-methyl-5-(phosphooxymethyl)pyrimidine. Reaction R03472.
7. 4-Amino-2-methyl-5-(phosphooxymethyl)pyrimidine => 4-Amino-5-hydroxymethyl-2-methylpyrimidine diphosphate. Reaction R04509.
8. 4-Amino-5-hydroxymethyl-2-methylpyrimidine diphosphate + 2-(2-Carboxy-4-methylthiazol-5-yl)ethyl phosphate => Thiamin monophosphate. 4-Amino-5-hydroxymethyl-2-methylpyrimidine diphosphate + 2-(2-Carboxy-4-methylthiazol-5-yl)ethyl phosphate <=> Thiamin monophosphate + Diphosphate + CO2 (R10712, EC 2.5.1.3). Catalysed by thiamine-phosphate pyrophosphorylase: KW548_02180.
9. Thiamin monophosphate => Thiamin diphosphate. ATP + Thiamin monophosphate <=> ADP + Thiamin diphosphate (R00617, EC 2.7.4.16). Catalysed by thiamine-monophosphate kinase: thiL (KW548_05360).

[De novo pyrimidine biosynthesis, glutamine (+ PRPP) => UMP (module M00051, partly present)]
1. L-Glutamine => Carbamoyl phosphate. 2 ATP + L-Glutamine + HCO3- + H2O <=> 2 ADP + Orthophosphate + L-Glutamate + Carbamoyl phosphate (R00575, EC 6.3.5.5). Catalysed by carbamoyl-phosphate synthase small subunit: carA (KW548_05035).
2. Carbamoyl phosphate => N-Carbamoyl-L-aspartate. Carbamoyl phosphate + L-Aspartate <=> Orthophosphate + N-Carbamoyl-L-aspartate (R01397, EC 2.1.3.2). Catalysed by aspartate carbamoyltransferase catalytic subunit: pyrB (KW548_00075), pyrB (KW548_03250), pyrB (KW548_16425); aspartate carbamoyltransferase regulatory subunit: pyrI (KW548_00080), pyrI (KW548_03245), pyrI (KW548_16430).
3. N-Carbamoyl-L-aspartate => (S)-Dihydroorotate. (S)-Dihydroorotate + H2O <=> N-Carbamoyl-L-aspartate (R01993, EC 3.5.2.3). Catalysed by dihydroorotase: pyrC (KW548_23175).
4. (S)-Dihydroorotate => Orotate. (S)-Dihydroorotate + Quinone <=> Orotate + Hydroquinone (R01868, EC 1.3.5.2). Catalysed by dihydroorotate dehydrogenase: pyrD (KW548_10690).
5. Orotate + 5-Phospho-alpha-D-ribose 1-diphosphate => Orotidine 5'-phosphate. Orotidine 5'-phosphate + Diphosphate <=> Orotate + 5-Phospho-alpha-D-ribose 1-diphosphate (R01870, EC 2.4.2.10). Catalysed by orotate phosphoribosyltransferase: pyrE (KW548_01340).
6. Orotidine 5'-phosphate => UMP. Orotidine 5'-phosphate <=> UMP + CO2 (R00965, EC 4.1.1.23). Catalysed by orotidine-5'-phosphate decarboxylase: pyrF (KW548_13865).

[Pyridoxal phosphate biosynthesis, erythrose-4P => pyridoxal-P (module M00124, partly present)]
1. D-Erythrose 4-phosphate <=> 4-Phospho-D-erythronate. D-Erythrose 4-phosphate + NAD+ + H2O <=> 4-Phospho-D-erythronate + NADH + H+ (R01825, EC 1.2.1.72). Catalysed by D-erythrose 4-phosphate dehydrogenase: epd (KW548_04045).
2. 4-Phospho-D-erythronate <=> 2-Oxo-3-hydroxy-4-phosphobutanoate. Reaction R04210.
3. 2-Oxo-3-hydroxy-4-phosphobutanoate <=> O-Phospho-4-hydroxy-L-threonine. O-Phospho-4-hydroxy-L-threonine + 2-Oxoglutarate <=> 2-Oxo-3-hydroxy-4-phosphobutanoate + L-Glutamate (R05085, EC 2.6.1.52). Catalysed by phosphoserine aminotransferase: serC (KW548_12650).
4. O-Phospho-4-hydroxy-L-threonine => 2-Amino-3-oxo-4-phosphonooxybutyrate. O-Phospho-4-hydroxy-L-threonine + NAD+ <=> 2-Amino-3-oxo-4-phosphonooxybutyrate + NADH + H+ (R05681, EC 1.1.1.262). Catalysed by 4-hydroxythreonine-4-phosphate dehydrogenase: pdxA (KW548_04175).
5. 2-Amino-3-oxo-4-phosphonooxybutyrate => 3-Amino-2-oxopropyl phosphate. 2-Amino-3-oxo-4-phosphonooxybutyrate <=> 3-Amino-2-oxopropyl phosphate + CO2 (R07406, EC 1.1.1.262). Catalysed by 4-hydroxythreonine-4-phosphate dehydrogenase: pdxA.
6. 3-Amino-2-oxopropyl phosphate => Pyridoxine phosphate. Reaction R05838.
7. Pyridoxine phosphate => Pyridoxal phosphate. Pyridoxine phosphate + Oxygen <=> Hydrogen peroxide + Pyridoxal phosphate (R00278, EC 1.4.3.5). Catalysed by pyridoxamine 5'-phosphate oxidase: pdxH (KW548_19700).

[NAD biosynthesis, aspartate => quinolinate => NAD (module M00115, partly present)]
1. L-Aspartate => Iminoaspartate. Reaction R00481 or R07410 or R07407.
2. Iminoaspartate => Quinolinate. Quinolinate + 2 H2O + Orthophosphate <=> Iminoaspartate + Glycerone phosphate (R04292, EC 2.5.1.72). Catalysed by quinolinate synthase: nadA (KW548_07685).
3. Quinolinate => Nicotinate D-ribonucleotide. Nicotinate D-ribonucleotide + Diphosphate + CO2 <=> Quinolinate + 5-Phospho-alpha-D-ribose 1-diphosphate (R03348, EC 2.4.2.19). Catalysed by nicotinate-nucleotide pyrophosphorylase (carboxylating): nadC (KW548_04365).
4. Nicotinate D-ribonucleotide => Deamino-NAD+. ATP + Nicotinate D-ribonucleotide <=> Diphosphate + Deamino-NAD+ (R03005, EC 2.7.7.18). Catalysed by nicotinate-nucleotide adenylyltransferase: KW548_22420.
5. Deamino-NAD+ => NAD+. ATP + Deamino-NAD+ + Ammonia <=> AMP + Diphosphate + NAD+ (R00189, EC 6.3.1.5). Catalysed by NAD+ synthase: nadE (KW548_22415).

[Pantothenate biosynthesis, valine/L-aspartate => pantothenate (module M00119, partly present)]
1. L-Valine <=> 3-Methyl-2-oxobutanoic acid. L-Valine + 2-Oxoglutarate <=> 3-Methyl-2-oxobutanoic acid + L-Glutamate (R01214, EC 2.6.1.42). Catalysed by branched-chain amino acid aminotransferase: ilvE (KW548_01875).
2. 3-Methyl-2-oxobutanoic acid => 2-Dehydropantoate. 5,10-Methylenetetrahydrofolate + 3-Methyl-2-oxobutanoic acid + H2O <=> Tetrahydrofolate + 2-Dehydropantoate (R01226, EC 2.1.2.11). Catalysed by 3-methyl-2-oxobutanoate hydroxymethyltransferase: panB (KW548_04450).
3. 2-Dehydropantoate => (R)-Pantoate. (R)-Pantoate + NADP+ <=> 2-Dehydropantoate + NADPH + H+ (R02472, EC 1.1.1.169). Catalysed by 2-dehydropantoate 2-reductase: panE (KW548_05155).
4. New starting compound: L-Aspartate => beta-Alanine. Reaction R00489.
5. (R)-Pantoate + beta-Alanine => Pantothenate. ATP + (R)-Pantoate + beta-Alanine <=> AMP + Diphosphate + Pantothenate (R02473, EC 6.3.2.1). Catalysed by pantoate--beta-alanine ligase: panC (KW548_04445).

[Molybdenum cofactor biosynthesis, GTP => molybdenum cofactor (module M00880, partly present)]
1. GTP => (8S)-3',8-Cyclo-7,8-dihydroguanosine 5'-triphosphate. GTP + S-Adenosyl-L-methionine + Reduced acceptor <=> (8S)-3',8-Cyclo-7,8-dihydroguanosine 5'-triphosphate + 5'-Deoxyadenosine + L-Methionine + Acceptor (R09394, EC 4.1.99.22). Catalysed by GTP 3',8-cyclase: moaA (KW548_06935).
2. (8S)-3',8-Cyclo-7,8-dihydroguanosine 5'-triphosphate => Precursor Z. (8S)-3',8-Cyclo-7,8-dihydroguanosine 5'-triphosphate + H2O <=> Precursor Z + Diphosphate (R11372, EC 4.6.1.17). Catalysed by cyclic pyranopterin monophosphate synthase: moaC (KW548_06945).
3. Precursor Z => Molybdopterin. Reaction R09395.
4. Molybdopterin => Adenylated molybdopterin. ATP + Molybdopterin <=> Diphosphate + Adenylated molybdopterin (R09726, EC 2.7.7.75). Catalysed by molybdopterin adenylyltransferase: moaB (KW548_06940).
5. Adenylated molybdopterin => Molybdoenzyme molybdenum cofactor. Adenylated molybdopterin + Molybdate <=> Molybdoenzyme molybdenum cofactor + AMP + H2O (R09735, EC 2.10.1.1). Catalysed by molybdopterin molybdotransferase: moeA (KW548_24550).

[C1-unit interconversion, prokaryotes (module M00140, partly present)]
1. Tetrahydrofolate => 5,10-Methylenetetrahydrofolate. 5,10-Methylenetetrahydrofolate + Glycine + H2O <=> Tetrahydrofolate + L-Serine (R00945, EC 2.1.2.1). Catalysed by glycine hydroxymethyltransferase: KW548_05640, KW548_22385.
2. 5,10-Methylenetetrahydrofolate <=> 5,10-Methenyltetrahydrofolate. 5,10-Methylenetetrahydrofolate + NADP+ <=> 5,10-Methenyltetrahydrofolate + NADPH (R01220, EC 1.5.1.5). Catalysed by methylenetetrahydrofolate dehydrogenase (NADP+) / methenyltetrahydrofolate cyclohydrolase: folD (KW548_14000).
3. 5,10-Methenyltetrahydrofolate <=> 10-Formyltetrahydrofolate. 5,10-Methenyltetrahydrofolate + H2O <=> 10-Formyltetrahydrofolate + H+ (R01655, EC 3.5.4.9). Catalysed by methylenetetrahydrofolate dehydrogenase (NADP+) / methenyltetrahydrofolate cyclohydrolase: folD.
4. 10-Formyltetrahydrofolate => Tetrahydrofolate. Reaction R00943.

[Further reactions]
  Cob(II)yrinate a,c diamide => Adenosyl cobyrinate a,c diamide. 2 ATP + 2 Cob(II)yrinate a,c diamide + [Reduced NADPH---hemoprotein reductase] <=> 2 Triphosphate + 2 Adenosyl cobyrinate a,c diamide + [Oxidized NADPH---hemoprotein reductase] (R12184, EC 2.5.1.17). Catalysed by cob(I)alamin adenosyltransferase: cobO (KW548_07020).
  Adenosyl cobyrinate a,c diamide => Adenosyl cobyrinate hexaamide. Adenosyl cobyrinate a,c diamide + 4 L-Glutamine + 4 ATP + 4 H2O <=> Adenosyl cobyrinate hexaamide + 4 L-Glutamate + 4 Orthophosphate + 4 ADP (R05225, EC 6.3.5.10). Catalysed by adenosylcobyric acid synthase: KW548_24365.
  Adenosyl cobyrinate hexaamide => Adenosyl cobinamide. ATP + Adenosyl cobyrinate hexaamide + (R)-1-Aminopropan-2-ol <=> ADP + Orthophosphate + Adenosyl cobinamide (R07302, EC 6.3.1.10). Catalysed by adenosylcobinamide-phosphate synthase: KW548_15815.
  Adenosyl cobyrinate hexaamide => Adenosyl cobinamide phosphate. Adenosyl cobyrinate hexaamide + D-1-Aminopropan-2-ol O-phosphate + ATP <=> Adenosyl cobinamide phosphate + ADP + Orthophosphate (R06529, EC 6.3.1.10). Catalysed by adenosylcobinamide-phosphate synthase: KW548_15815.
  Coproporphyrin III => Fe-coproporphyrin III. Fe-coproporphyrin III + 2 H+ <=> Coproporphyrin III + Fe2+ (R11329, EC 4.99.1.9). Catalysed by protoporphyrin/coproporphyrin ferrochelatase: hemH.
  D-Fructose 6-phosphate => D-Mannose 6-phosphate. D-Mannose 6-phosphate <=> D-Fructose 6-phosphate (R00772, EC 5.3.1.8). Catalysed by mannose-6-phosphate isomerase: manA (KW548_08090).
  D-Glucose 1-phosphate => UDP-glucose. UTP + D-Glucose 1-phosphate <=> Diphosphate + UDP-glucose (R00289, EC 2.7.7.9). Catalysed by UTP--glucose-1-phosphate uridylyltransferase: galU (KW548_00280).
  UDP-glucose => UDP-glucuronate. UDP-glucose + H2O + 2 NAD+ <=> UDP-glucuronate + 2 NADH + 2 H+ (R00286, EC 1.1.1.22). Catalysed by UDPglucose 6-dehydrogenase: KW548_18130.
  Thiamin monophosphate => Thiamine. Thiamin monophosphate + H2O <=> Thiamine + Orthophosphate (R02135, EC 3.1.3.1). Catalysed by alkaline phosphatase: KW548_07310.
  8-Amino-7-(carboxyamino)nonanoate => Dethiobiotin. 8-Amino-7-(carboxyamino)nonanoate + ATP <=> Dethiobiotin + ADP + Orthophosphate (R12934, EC 6.3.3.3). Catalysed by dethiobiotin synthetase: bioD.
  Chorismate => 4-Amino-4-deoxychorismate. Chorismate + L-Glutamine <=> 4-Amino-4-deoxychorismate + L-Glutamate (R01716, EC 2.6.1.85). Catalysed by para-aminobenzoate synthetase component II: KW548_03365.
  4-Amino-4-deoxychorismate => 4-Aminobenzoate. 4-Amino-4-deoxychorismate <=> 4-Aminobenzoate + Pyruvate (R05553, EC 4.1.3.38). Catalysed by 4-amino-4-deoxychorismate lyase: pabC (KW548_13670).
  Phylloquinone => Phylloquinol. Phylloquinone + NADH + H+ <=> Phylloquinol + NAD+ (R03816, EC 1.6.5.2). Catalysed by NAD(P)H dehydrogenase (quinone): wrbA (KW548_06445).
  Heme => Heme O. Heme + H2O + trans,trans-Farnesyl diphosphate <=> Heme O + Diphosphate (R07411, EC 2.5.1.141). Catalysed by heme o synthase: cyoE (KW548_18985), cyoE (KW548_20200).
  Heme O => Heme A. Heme O + H2O + 2 Acceptor <=> Heme A + 2 Reduced acceptor (R07412, EC 1.17.99.9). Catalysed by heme a synthase: KW548_18990.
  GTP => 7,8-Dihydroneopterin 3'-triphosphate. GTP + H2O <=> 7,8-Dihydroneopterin 3'-triphosphate + Formate (R00424, EC 3.5.4.16). Catalysed by GTP cyclohydrolase IA: folE.
  7,8-Dihydroneopterin 3'-triphosphate => 6-Pyruvoyltetrahydropterin. 7,8-Dihydroneopterin 3'-triphosphate <=> 6-Pyruvoyltetrahydropterin + Triphosphate (R04286, EC 4.2.3.12). Catalysed by 6-pyruvoyltetrahydropterin/6-carboxytetrahydropterin synthase: queD (KW548_12305).
  4-Methyl-5-(2-phosphooxyethyl)thiazole + 4-Amino-5-hydroxymethyl-2-methylpyrimidine diphosphate => Thiamin monophosphate. 4-Amino-5-hydroxymethyl-2-methylpyrimidine diphosphate + 4-Methyl-5-(2-phosphooxyethyl)thiazole <=> Diphosphate + Thiamin monophosphate (R03223, EC 2.5.1.3). Catalysed by thiamine-phosphate pyrophosphorylase: KW548_02180.
  Menaquinone => Menaquinol. Menaquinone + H+ + NADH <=> Menaquinol + NAD+ (R02964, EC 1.6.5.2). Catalysed by NAD(P)H dehydrogenase (quinone): wrbA.
  6-Hydroxymethyl-7,8-dihydropterin diphosphate => N-[(7,8-Dihydropterin-6-yl)methyl]-4-(beta-D-ribofuranosyl)aniline 5'-phosphate. 6-Hydroxymethyl-7,8-dihydropterin diphosphate + 4-(beta-D-Ribofuranosyl)aniline 5'-phosphate <=> N-[(7,8-Dihydropterin-6-yl)methyl]-4-(beta-D-ribofuranosyl)aniline 5'-phosphate + Diphosphate (R10339, EC 2.5.1.105). Catalysed by 7,8-dihydropterin-6-yl-methyl-4-(beta-D-ribofuranosyl)aminobenzene 5'-phosphate synthase: KW548_22920.
  Dihydrofolate <=> Folate. Dihydrofolate + NAD+ <=> Folate + NADH + H+ (R02235, EC 1.5.1.3). Catalysed by dihydrofolate reductase: folA.
  Folate => Tetrahydrofolate. Tetrahydrofolate + 2 NAD+ <=> Folate + 2 NADH + 2 H+ (R00937, EC 1.5.1.3). Catalysed by dihydrofolate reductase: folA.
  Tetrahydrofolate <=> THF-L-glutamate. ATP + Tetrahydrofolate + L-Glutamate <=> ADP + Orthophosphate + THF-L-glutamate (R00942, EC 6.3.2.17). Catalysed by dihydrofolate synthase / folylpolyglutamate synthase: folC.
  Folate => Tetrahydrofolate. Tetrahydrofolate + 2 NADP+ <=> Folate + 2 NADPH + 2 H+ (R00940, EC 1.5.1.3). Catalysed by dihydrofolate reductase: folA.
  Dihydrofolate <=> Folate. Dihydrofolate + NADP+ <=> Folate + NADPH + H+ (R02236, EC 1.5.1.3). Catalysed by dihydrofolate reductase: folA.
  Thiamine => 5-(2-Hydroxyethyl)-4-methylthiazole + 4-Amino-5-hydroxymethyl-2-methylpyrimidine. Thiamine + H2O <=> 4-Amino-5-hydroxymethyl-2-methylpyrimidine + 5-(2-Hydroxyethyl)-4-methylthiazole + H+ (R02133, EC 3.5.99.2). Catalysed by thiaminase (transcriptional activator TenA): tenA (KW548_20830).
  Enzyme N6-(dihydrolipoyl)lysine <=> Enzyme N6-(lipoyl)lysine. Enzyme N6-(dihydrolipoyl)lysine + NAD+ <=> Enzyme N6-(lipoyl)lysine + NADH + H+ (R07618, EC 1.8.1.4). Catalysed by dihydrolipoyl dehydrogenase: KW548_03050, lpdA (KW548_04410).
  L-Methionine => S-Adenosyl-L-methionine. Orthophosphate + Diphosphate + S-Adenosyl-L-methionine <=> ATP + L-Methionine + H2O (R00177, EC 2.5.1.6). Catalysed by S-adenosylmethionine synthetase: metK (KW548_04035).
  Cob(I)alamin => Cobamide coenzyme. ATP + Cob(I)alamin <=> Triphosphate + Cobamide coenzyme (R01492, EC 2.5.1.17). Catalysed by cob(I)alamin adenosyltransferase: cobO.
  3-(4-Hydroxyphenyl)pyruvate => Homogentisate. 3-(4-Hydroxyphenyl)pyruvate + Oxygen <=> Homogentisate + CO2 (R02521, EC 1.13.11.27). Catalysed by 4-hydroxyphenylpyruvate dioxygenase: hppD (KW548_11350).
  L-Cysteine => [Enzyme]-S-sulfanylcysteine. [Enzyme]-cysteine + L-Cysteine <=> [Enzyme]-S-sulfanylcysteine + L-Alanine (R07460, EC 2.8.1.7). Catalysed by cysteine desulfurase: KW548_15475.
  7,8-Dihydrobiopterin => Tetrahydrobiopterin. Tetrahydrobiopterin + NADP+ <=> 7,8-Dihydrobiopterin + NADPH + H+ (R11765, EC 1.5.1.3). Catalysed by dihydrofolate reductase: folA.
  THF-polyglutamate <=> THF-polyglutamate. ATP + THF-polyglutamate(n) + L-Glutamate <=> ADP + Orthophosphate + THF-polyglutamate(n+1) (R04241, EC 6.3.2.17). Catalysed by dihydrofolate synthase / folylpolyglutamate synthase: folC.

[Other genes on the map]
  KW548_04730: 2-(all-trans-polyprenyl)phenol 6-hydroxylase (prephenate) accessory factor UbiT [K24843]

[Modules complete in this genome]
  Riboflavin biosynthesis, plants and bacteria, GTP => riboflavin/FMN/FAD (M00125)
  Tetrahydrofolate biosynthesis, GTP => THF (M00126)
  Adenine ribonucleotide biosynthesis, IMP => ADP,ATP (M00049)
  Pyrimidine ribonucleotide biosynthesis, UMP => UDP/UTP,CDP/CTP (M00052)
  Ubiquinone biosynthesis, prokaryotes, chorismate (+ polyprenyl-PP) => ubiquinol (M00117)
  Glutathione biosynthesis, glutamate => glutathione (M00118)
  Coenzyme A biosynthesis, pantothenate => CoA (M00120)
  Heme biosynthesis, plants and bacteria, glutamate => heme (M00121)
  Biotin biosynthesis, pimeloyl-ACP/CoA => biotin (M00123)
  Lipoic acid biosynthesis, plants and bacteria, octanoyl-ACP => dihydrolipoyl-E2/H (M00881)
  Ubiquinone biosynthesis, O2-independent, prokaryotes, chorismate (+ polyprenyl-PP) => ubiquinol (M00989)
